Path2Models BMID000000140366: Fatty acid degradation
Organism: Shewanella amazonensis (strain ATCC BAA-1098 / SB2B)
34 reactions and 24 genes.
The model assigns no subsystems; reactions are grouped by the KEGG pathway of their KEGG reaction, so a group may be only a fragment of its pathway. Arrows are two-way because the pipeline did not curate directions.

1. Palmitoyl-CoA:oxygen 2-oxidoreductase, EC 1.3.3.6, 1.3.8.7, 1.3.8.8, 1.3.8.9, 1.3.99.-, 1.3.99.13, 1.3.99.3
   H(+) + palmitoyl-CoA + FAD <=> H(+) + FADH2 + (E)-hexadec-2-enoyl-CoA  (intracellular)
   Genes: Sama_1870

2. (S)-3-Hydroxyhexadecanoyl-CoA hydro-lyase, EC 4.2.1.17, 4.2.1.74
   H2O + (E)-hexadec-2-enoyl-CoA <=> (S)-3-hydroxypalmitoyl-CoA  (intracellular)
   Genes: Sama_0032 or Sama_2167

3. (S)-3-Hydroxyhexadecanoyl-CoA:NAD+ oxidoreductase, EC 1.1.1.211, 1.1.1.35
   H(+) + NADH(2-) + 3-oxopalmitoyl-CoA(4-) <=> NAD(+) + (S)-3-hydroxypalmitoyl-CoA  (intracellular)
   Genes: Sama_0032 or Sama_2167

4. (S)-3-Hydroxybutanoyl-CoA:NAD+ oxidoreductase, EC 1.1.1.157, 1.1.1.211, 1.1.1.35
   H(+) + NADH(2-) + acetoacetyl-CoA(4-) <=> (S)-3-hydroxybutanoyl-CoA(4-) + NAD(+)  (intracellular)
   Genes: Sama_0032 or Sama_2167

5. (S)-3-Hydroxybutanoyl-CoA hydro-lyase, EC 4.2.1.-, 4.2.1.116, 4.2.1.17, 4.2.1.55
   H2O + crotonoyl-CoA(4-) <=> (S)-3-hydroxybutanoyl-CoA(4-)  (intracellular)
   Genes: Sama_0032 or Sama_2167 or MetaCyc_GH0T_1408_MONOMER or MetaCyc_GH0T_1427_MONOMER or MetaCyc_GH0T_3172_MONOMER

6. (S)-3-Hydroxybutanoyl-CoA 3-epimerase, EC 5.1.2.3
   (R)-3-hydroxybutanoyl-CoA(4-) <=> (S)-3-hydroxybutanoyl-CoA(4-)  (intracellular)
   Genes: Sama_0032 or Sama_2167

7. (S)-hydroxyhexanoyl-CoA:NAD+ oxidoreductase, EC 1.1.1.211, 1.1.1.35
   H(+) + NADH(2-) + 3-oxohexanoyl-CoA <=> (S)-3-hydroxyhexanoyl-CoA + NAD(+)  (intracellular)
   Genes: Sama_0032 or Sama_2167

8. (S)-Hydroxyhexanoyl-CoA hydro-lyase, EC 4.2.1.-, 4.2.1.17, 4.2.1.74
   H2O + trans-hex-2-enoyl-CoA <=> (S)-3-hydroxyhexanoyl-CoA  (intracellular)
   Genes: Sama_0032 or Sama_2167

9. (S)-hydroxyoctanoyl-CoA:NAD+ oxidoreductase, EC 1.1.1.211, 1.1.1.35
   H(+) + NADH(2-) + 3-oxooctanoyl-CoA <=> (S)-3-hydroxyoctanoyl-CoA + NAD(+)  (intracellular)
   Genes: Sama_0032 or Sama_2167

10. (S)-Hydroxyoctanoyl-CoA hydro-lyase, EC 4.2.1.17, 4.2.1.74
   H2O + trans-oct-2-enoyl-CoA <=> (S)-3-hydroxyoctanoyl-CoA  (intracellular)
   Genes: Sama_0032 or Sama_2167

11. (S)-hydroxydecanoyl-CoA:NAD+ oxidoreductase, EC 1.1.1.211, 1.1.1.35
   H(+) + NADH(2-) + 3-oxodecanoyl-CoA <=> (S)-3-hydroxydecanoyl-CoA + NAD(+)  (intracellular)
   Genes: Sama_0032 or Sama_2167

12. (S)-Hydroxydecanoyl-CoA hydro-lyase, EC 4.2.1.17, 4.2.1.74
   H2O + trans-dec-2-enoyl-CoA <=> (S)-3-hydroxydecanoyl-CoA  (intracellular)
   Genes: Sama_0032 or Sama_2167 or MetaCyc_GH0T_1408_MONOMER or MetaCyc_GH0T_1427_MONOMER or MetaCyc_GH0T_3172_MONOMER

13. (S)-3-hydroxydodecanoyl-CoA:NAD+ oxidoreductase, EC 1.1.1.211, 1.1.1.35
   H(+) + NADH(2-) + 3-oxolauroyl-CoA <=> (S)-3-hydroxylauroyl-CoA + NAD(+)  (intracellular)
   Genes: Sama_0032 or Sama_2167

14. (S)-3-Hydroxydodecanoyl-CoA hydro-lyase, EC 4.2.1.17, 4.2.1.74
   H2O + trans-dodec-2-enoyl-CoA(4-) <=> (S)-3-hydroxylauroyl-CoA  (intracellular)
   Genes: Sama_0032 or Sama_2167

15. primary_alcohol:NAD+ oxidoreductase, EC 1.1.1.1, 1.1.1.71
   H(+) + NADH(2-) + aldehyde <=> NAD(+) + a primary alcohol  (intracellular)
   Genes: Sama_0004 or Sama_1693 or Sama_2455 or MetaCyc_GH0T_4_MONOMER or MetaCyc_GH0T_562_MONOMER or MetaCyc_GH0T_1755_MONOMER

16. (S)-3-Hydroxytetradecanoyl-CoA:NAD+ oxidoreductase, EC 1.1.1.211, 1.1.1.35
   H(+) + NADH(2-) + 3-oxotetradecanoyl-CoA <=> (S)-3-hydroxytetradecanoyl-CoA + NAD(+)  (intracellular)
   Genes: Sama_0032 or Sama_2167

17. (S)-3-Hydroxytetradecanoyl-CoA hydro-lyase, EC 4.2.1.17, 4.2.1.74
   H2O + trans-tetradec-2-enoyl-CoA <=> (S)-3-hydroxytetradecanoyl-CoA  (intracellular)
   Genes: Sama_0032 or Sama_2167

18. Aldehyde:NAD+ oxidoreductase, EC 1.2.1.3, 1.2.1.5
   H2O + aldehyde + NAD(+) <=> 2 H(+) + NADH(2-) + fatty acid anion  (intracellular)
   Genes: Sama_3435 or MetaCyc_GH0T_2763_MONOMER or MetaCyc_GH0T_3560_MONOMER

19. Decanoyl-CoA:(acceptor) 2,3-oxidoreductase, EC 1.3.3.6, 1.3.8.7, 1.3.8.8, 1.3.99.-, 1.3.99.13, 1.3.99.3
   H(+) + FADH2 + trans-dec-2-enoyl-CoA <=> H(+) + decanoyl-CoA + FAD  (intracellular)
   Genes: Sama_1870

20. Decanoyl-CoA:acetyl-CoA C-acyltransferase, EC 2.3.1.155, 2.3.1.16, 2.3.1.9
   CoA + 3-oxolauroyl-CoA <=> acetyl-CoA(4-) + decanoyl-CoA  (intracellular)
   Genes: Sama_0031 or Sama_2168

21. butanoyl-CoA:acetyl-CoA C-butanoyltransferase, EC 2.3.1.155, 2.3.1.16, 2.3.1.9
   CoA + 3-oxohexanoyl-CoA <=> acetyl-CoA(4-) + butanoyl-CoA  (intracellular)
   Genes: Sama_1375 or Sama_0031 or Sama_2168

22. Hexanoyl-CoA:acetyl-CoA C-acyltransferase, EC 2.3.1.155, 2.3.1.16, 2.3.1.9
   CoA + 3-oxooctanoyl-CoA <=> acetyl-CoA(4-) + hexanoyl-CoA  (intracellular)
   Genes: Sama_0031 or Sama_2168

23. Octanoyl-CoA:acetyl-CoA C-acyltransferase, EC 2.3.1.155, 2.3.1.16, 2.3.1.9
   CoA + 3-oxodecanoyl-CoA <=> acetyl-CoA(4-) + octanoyl-CoA(4-)  (intracellular)
   Genes: Sama_0031 or Sama_2168

24. Lauroyl-CoA:acetyl-CoA C-acyltransferase, EC 2.3.1.155, 2.3.1.16, 2.3.1.9
   CoA + 3-oxotetradecanoyl-CoA <=> acetyl-CoA(4-) + lauroyl-CoA(4-)  (intracellular)
   Genes: Sama_0031 or Sama_2168

25. myristoyl-CoA:acetylCoA C-myristoyltransferase, EC 2.3.1.155, 2.3.1.16, 2.3.1.9
   CoA + 3-oxopalmitoyl-CoA(4-) <=> acetyl-CoA(4-) + myristoyl-CoA(4-)  (intracellular)
   Genes: Sama_0031 or Sama_2168

26. Acetyl-CoA:acetyl-CoA C-acetyltransferase, EC 2.3.1.16, 2.3.1.9
   CoA + acetoacetyl-CoA(4-) <=> 2 acetyl-CoA(4-)  (intracellular)
   Genes: Sama_1375

27. Tetradecanoyl-CoA:(acceptor) 2,3-oxidoreductase, EC 1.3.3.6, 1.3.8.7, 1.3.8.8, 1.3.8.9, 1.3.99.-, 1.3.99.13, 1.3.99.3
   H(+) + myristoyl-CoA(4-) + FAD <=> H(+) + FADH2 + trans-tetradec-2-enoyl-CoA  (intracellular)
   Genes: Sama_1870

28. Lauroyl-CoA:(acceptor) 2,3-oxidoreductase, EC 1.3.3.6, 1.3.8.7, 1.3.8.8, 1.3.99.-, 1.3.99.13, 1.3.99.3
   H(+) + lauroyl-CoA(4-) + FAD <=> H(+) + FADH2 + trans-dodec-2-enoyl-CoA(4-)  (intracellular)
   Genes: Sama_1870

29. Octanoyl-CoA:oxygen 2-oxidoreductase, EC 1.3.3.6, 1.3.8.7, 1.3.8.8, 1.3.99.-, 1.3.99.13, 1.3.99.3
   H(+) + octanoyl-CoA(4-) + FAD <=> H(+) + FADH2 + trans-oct-2-enoyl-CoA  (intracellular)
   Genes: Sama_1870

30. Hexanoyl-CoA:(acceptor) 2,3-oxidoreductase, EC 1.3.3.6, 1.3.8.1, 1.3.8.7, 1.3.8.8, 1.3.99.-, 1.3.99.13, 1.3.99.2, 1.3.99.3
   H(+) + FADH2 + trans-hex-2-enoyl-CoA <=> H(+) + hexanoyl-CoA + FAD  (intracellular)
   Genes: Sama_1870

31. Butanoyl-CoA:oxygen 2-oxidoreductase, EC 1.3.3.6, 1.3.8.1, 1.3.8.7, 1.3.99.-, 1.3.99.2, 1.3.99.3
   H(+) + crotonoyl-CoA(4-) + FADH2 <=> H(+) + butanoyl-CoA + FAD  (intracellular)
   Genes: Sama_1870

32. cis,cis-3,6-Dodecadienoyl-CoA delta3-cis-delta2-trans-isomerase, EC 5.3.3.8
   trans,cis-Lauro-2,6-dienoyl-CoA <=> cis,cis-3,6-Dodecadienoyl-CoA  (intracellular)
   Genes: Sama_0032 or Sama_2167

33. Glutaryl-CoA:(acceptor) 2,3-oxidoreductase (decarboxylating), EC 1.3.8.6, 1.3.99.7
   H(+) + CO(2) + crotonoyl-CoA(4-) + FADH2 <=> 2 H(+) + glutaryl-CoA(5-) + FAD  (intracellular)
   Genes: Sama_2796

34. Palmitate:CoA ligase (AMP-forming), EC 6.2.1.12, 6.2.1.3
   diphosphate(3-) + AMP + palmitoyl-CoA <=> palmitate + CoA + ATP  (intracellular)
   Genes: Sama_1934 or Sama_2897 or Sama_3571 or MetaCyc_GH0T_1412_MONOMER or MetaCyc_GH0T_3012_MONOMER